One subsystem of Path2Models BMID000000140739, a genome-scale metabolic model of Koribacter versatilis (strain Ellin345): 6 reactions and 21 genes.
The model assigns no subsystems; reactions are grouped by the KEGG pathway of their KEGG reaction, so a group may be only a fragment of its pathway. Arrows are two-way because the pipeline did not curate directions.

1. UDP-N-acetylmuramoyl-L-alanine:D-glutamate ligase(ADP-forming), EC 6.3.2.9
   H(+) + ADP + phosphate + UDP-N-acetylmuramoyl-L-alanyl-D-glutamate(4-) ⇌ UDP-N-acetylmuramoyl-L-alaninate(3-) + ATP + D-glutamate  (intracellular)
   Genes: Acid345_3631 or MetaCyc_GHL8_3660_MONOMER

2. glutamate racemase, EC 5.1.1.3
   L-glutamate ⇌ D-glutamate  (intracellular)
   Genes: Acid345_2509 or MetaCyc_GHL8_2531_MONOMER

3. UDP-N-acetylmuramate:L-alanine ligase (ADP-forming), EC 6.3.2.8
   H(+) + UDP-N-acetylmuramoyl-L-alaninate(3-) + ADP + phosphate ⇌ ATP + L-alanine zwitterion + UDP-N-acetyl-alpha-D-muramate  (intracellular)
   Genes: Acid345_3628 or MetaCyc_GHL8_2642_MONOMER or MetaCyc_GHL8_3657_MONOMER

4. L-Glutamine amidohydrolase, EC 1.4.1.13, 1.4.7.1, 3.5.1.2, 3.5.1.38, 4.3.3.6, 6.3.5.4, 6.3.5.5
   H2O + L-glutamine zwitterion ⇌ NH4(+) + L-glutamate  (intracellular)
   Genes: Acid345_0166 or Acid345_3142 or MetaCyc_GHL8_471_MONOMER or MetaCyc_GHL8_1869_MONOMER or MetaCyc_GHL8_2215_MONOMER or MetaCyc_GHL8_2218_MONOMER or MetaCyc_GHL8_3849_MONOMER

5. L-glutamate:NAD+ oxidoreductase (deaminating), EC 1.4.1.2, 1.4.1.3, 1.4.1.4
   H2O + NAD(+) + L-glutamate ⇌ H(+) + NADH(2-) + NH4(+) + 2-oxoglutarate  (intracellular)
   Genes: Acid345_4115 or Acid345_0942 or Acid345_2796 or Acid345_3679 or Acid345_3680

6. L-Glutamate:NADP+ oxidoreductase (deaminating), EC 1.4.1.13, 1.4.1.2, 1.4.1.3, 1.4.1.4
   H2O + NADP(+) + L-glutamate ⇌ H(+) + NH4(+) + 2-oxoglutarate + NADPH  (intracellular)
   Genes: Acid345_4115 or Acid345_0942 or Acid345_2796 or Acid345_3679 or Acid345_3680 or MetaCyc_GHL8_951_MONOMER or MetaCyc_GHL8_2966_MONOMER

Subsystem: D-Glutamine and D-glutamate metabolism